One subsystem of SRR9222417.asm1 (Gibbons-Lab/2021_microbiome_course_data), a genome-scale metabolic model of an organism or community that the file does not name: 49 reactions and 60 genes.
The model file names no subsystems; reactions are grouped by the subsystem or pathway that their identifiers have in BiGG, VMH, KEGG or MetaCyc, so a group may be only a fragment of its pathway.

reaction | equation | compartment | EC | gene rule | PMID
Calcium (Ca+2) transport out via proton antiport (periplasm) | Calcium [cytosol] + H+ [periplasm] -> Calcium [periplasm] + H+ [cytosol] | several | - | k141_90_48 | -
Calcium / sodium antiporter (1:1) | Calcium [cytosol] + Sodium [periplasm] <-> Calcium [periplasm] + Sodium [cytosol] | several | - | k141_19_85 | -
Copper (Cu+2) ABC transporter (periplasm) | ATP [cytosol] + Copper [cytosol] + H2O [cytosol] -> ADP [cytosol] + Copper [periplasm] + H+ [cytosol] + Phosphate [cytosol] | several | 3.6.3.4 | k141_75_20 or k141_75_36 | -
Iron (II) transport via ABC system (periplasm) | ATP [cytosol] + Fe2+ [periplasm] + H2O [cytosol] -> ADP [cytosol] + Fe2+ [cytosol] + H+ [cytosol] + Phosphate [cytosol] | several | - | k141_19_23 or k141_80_14 or k141_91_162 | -
Iron transport from ferric-dicitrate via ABC system (periplasm) | ATP [cytosol] + Fe(III)dicitrate [periplasm] + H2O [cytosol] -> ADP [cytosol] + 2 Citrate [cytosol] + Iron (Fe3+) [cytosol] + H+ [cytosol] + Phosphate [cytosol] | several | - | k141_75_151 or (k141_19_108 and k141_19_109) or (k141_19_108 and k141_19_110) or (k141_75_114 and k141_75_115) or (k141_75_149 and k141_75_76 and k141_75_77) | -
Fe-enterobactin transport via ABC system (periplasm) | ATP [cytosol] + Fe-enterobactin [periplasm] + H2O [cytosol] -> ADP [cytosol] + Fe-enterobactin [cytosol] + H+ [cytosol] + Phosphate [cytosol] | several | 3.6.3.34 | (k141_75_149 and k141_75_150 and k141_75_151) or (k141_75_148 and k141_75_149 and k141_75_150 and k141_75_151) or (k141_75_148 and k141_75_149 and k141_75_151 and k141_75_76) | -
Fe-enterobactin reduction (Fe(III)-unloading) | 2 Fe-enterobactin + Reduced riboflavin -> 2 Enterochelin + 2 Fe2+ + 2 H+ + Riboflavin C17H20N4O6 | cytosol | - | - | -
Enterochelin transport (secretion periplasm) | Enterochelin [periplasm] + H+ [periplasm] -> Enterochelin [extracellular space] + H+ [cytosol] | several | - | - | -
Ferroxidase | 4 Fe2+ + 4 H+ + O2 -> 4 Iron (Fe3+) + 2 H2O | periplasm | 1.16.3.1 | - | -
Iron (III) transport via ABC system (periplasm to cytoplasm) | ATP [cytosol] + Iron (Fe3+) [periplasm] + H2O [cytosol] -> ADP [cytosol] + Iron (Fe3+) [cytosol] + H+ [cytosol] + Phosphate [cytosol] | several | 3.6.3.30 | k141_62_23 or k141_91_162 or (k141_35_27 and k141_91_162) | -
Hydrogen sulfide oxidation | Hydrogen sulfide + 2 O2 -> 2 H+ + Sulfate | cytosol | - | none (spontaneous) | -
Mercury (Hg+2) ABC transporter (periplasm) | ATP [cytosol] + H2O [cytosol] + Mercury charged 2 [cytosol] -> ADP [cytosol] + H+ [cytosol] + Mercury charged 2 [periplasm] + Phosphate [cytosol] | several | - | k141_75_20 | -
Magnesium (+2) transport in via diffusion | Magnesium [periplasm] -> Magnesium [cytosol] | several | - | k141_91_113 | -
Magnesium (Mg+2) ABC transporter (ubtake, periplasm) | ATP [cytosol] + H2O [cytosol] + Magnesium [periplasm] -> ADP [cytosol] + H+ [cytosol] + Magnesium [cytosol] + Phosphate [cytosol] | several | 3.6.3.2 | k141_62_111 or (k141_75_120 and k141_91_113) | -
Sodium transport out via proton antiport (cytoplasm to periplasm) | H+ [periplasm] + Sodium [cytosol] -> H+ [cytosol] + Sodium [periplasm] | several | - | k141_35_16 or k141_52_38 or k141_68_33 | -
Ammonia reversible transport (periplasm) | Ammonium [periplasm] <-> Ammonium [cytosol] | several | - | k141_8_27 (can also be spontaneous) | -
O2 transport via diffusion (periplasm) | O2 [periplasm] <-> O2 [cytosol] | several | - | none (spontaneous) | -
Phosphate export via facillated diffusion (periplasm) | Phosphate [cytosol] -> Phosphate [periplasm] | several | - | k141_0_205 | -
Phosphate transport via ABC system (uptake, periplasm) | ATP [cytosol] + H2O [cytosol] + Phosphate [periplasm] -> ADP [cytosol] + H+ [cytosol] + 2 Phosphate [cytosol] | several | 3.6.3.27 | (k141_19_10 and k141_19_11) or (k141_19_10 and k141_19_11 and k141_19_12) or (k141_19_10 and k141_19_11 and k141_19_12 and k141_19_13) | -
Salmochelin S4 Fe III transport via ABC system periplasm | ATP [cytosol] + H2O [cytosol] + Salmochelin-S4-Fe-III [periplasm] -> ADP [cytosol] + H+ [cytosol] + Phosphate [cytosol] + Salmochelin-S4-Fe-III [cytosol] | several | - | (k141_75_148 and k141_75_149 and k141_75_150 and k141_75_151) or (k141_75_148 and k141_75_149 and k141_75_151 and k141_75_76) | -
Salmochelin S4 Fe III reduction Fe III unloading | Reduced riboflavin + 2 Salmochelin-S4-Fe-III -> 2 Fe2+ + 4 H+ + Riboflavin C17H20N4O6 + 2 Salmochelin-S4 | cytosol | - | - | -
Salmochelin S4 transport secretion periplasm | H+ [periplasm] + Salmochelin-S4 [periplasm] -> H+ [cytosol] + Salmochelin-S4 [extracellular space] | several | - | - | -
Selenite transport via diffusion, cytosol | Selenite [extracellular space] <-> Selenite [cytosol] | several | - | - | -
Selenatenate transport via ABC system (periplasm) | ATP [cytosol] + H2O [cytosol] + Selenate [periplasm] -> ADP [cytosol] + H+ [cytosol] + Phosphate [cytosol] + Selenate [cytosol] | several | - | k141_19_30 or (k141_16_89 and k141_19_128) or (k141_19_30 and k141_78_63) or (k141_75_39 and k141_78_63) | -
SELt | Selenate [extracellular space] <-> Selenate [cytosol] | several | - | - | -
Selenate transport via proton symport (periplasm) | 2 H+ [periplasm] + Selenate [periplasm] -> 2 H+ [cytosol] + Selenate [cytosol] | several | - | (k141_12_2 and k141_78_63) or (k141_75_39 and k141_78_63) | -
Selenite ABC transporter (periplasm) | ATP [cytosol] + H2O [cytosol] + Selenite [periplasm] -> ADP [cytosol] + H+ [cytosol] + Phosphate [cytosol] + Selenite [cytosol] | several | - | k141_75_39 and k141_78_63 | -
Selenite transport via proton symport (periplasm) | H+ [periplasm] + Selenite [periplasm] -> H+ [cytosol] + Selenite [cytosol] | several | - | (k141_12_2 and k141_78_63) or (k141_75_39 and k141_78_63) | -
Sulfate transport in via proton symport (periplasm to cytoplasm) | H+ [periplasm] + Sulfate [periplasm] -> H+ [cytosol] + Sulfate [cytosol] | several | - | k141_46_33 | -
Sulfate transport via ABC system (periplasm) | ATP [cytosol] + H2O [cytosol] + Sulfate [periplasm] -> ADP [cytosol] + H+ [cytosol] + Phosphate [cytosol] + Sulfate [cytosol] | several | 3.6.3.25 | k141_12_31 or k141_75_39 or k141_78_63 or (k141_12_2 and k141_78_63) or (k141_19_30 and k141_78_63) or (k141_4_39 and k141_78_63) or (k141_75_39 and k141_78_63) or (k141_62_22 and k141_75_39 and k141_78_63) | -
Thiosulfate transport via ABC system (periplasm) | ATP [cytosol] + H2O [cytosol] + Thiosulfate [periplasm] -> ADP [cytosol] + H+ [cytosol] + Phosphate [cytosol] + Thiosulfate [cytosol] | several | 3.6.3.25 | k141_12_31 or k141_75_39 or (k141_12_2 and k141_78_63) or (k141_19_30 and k141_78_63) or (k141_75_39 and k141_78_63) or (k141_62_22 and k141_75_39 and k141_78_63) | -
Cadmium (Cd+2) ABC transporter (periplasm) | ATP [cytosol] + Cadmium [cytosol] + H2O [cytosol] -> ADP [cytosol] + Cadmium [periplasm] + H+ [cytosol] + Phosphate [cytosol] | several | 3.6.3.3, 3.6.3.46 | k141_75_20 | -
Cadmium (+2) transport in via permease (no H+) | Cadmium [periplasm] -> Cadmium [cytosol] | several | - | - | -
Cadmium (Cd+2) transport out via proton antiport (periplasm) | Cadmium [cytosol] + H+ [periplasm] -> Cadmium [periplasm] + H+ [cytosol] | several | - | k141_78_29 | -
Chloride transport out via proton antiport (2:1) (periplasm) | 2 Chloride [cytosol] + H+ [periplasm] -> 2 Chloride [periplasm] + H+ [cytosol] | several | - | k141_26_58 | -
Chloride ion transport in via diffusion (periplasm) | Chloride [periplasm] -> Chloride [cytosol] | several | - | - | -
Cobalt (Co+2) ABC transporter (periplasm) | ATP [cytosol] + Co2+ [cytosol] + H2O [cytosol] -> ADP [cytosol] + Co2+ [periplasm] + H+ [cytosol] + Phosphate [cytosol] | several | - | k141_75_20 or (k141_3_4 and k141_3_6) | -
Cobalt II transport via ABC system periplasm I | ATP [cytosol] + Co2+ [periplasm] + H2O [cytosol] -> ADP [cytosol] + Co2+ [cytosol] + H+ [cytosol] + Phosphate [cytosol] | several | - | k141_3_5 or (k141_3_4 and k141_3_6) | -
Cobalt (Co+2) transport out via proton antiport (periplasm) | Co2+ [cytosol] + H+ [periplasm] -> Co2+ [periplasm] + H+ [cytosol] | several | - | k141_78_29 | -
Potassium transport in via proton symport (periplasm) | H+ [periplasm] + Potassium [periplasm] -> H+ [cytosol] + Potassium [cytosol] | several | - | k141_54_3 or k141_62_65 | -
Potassium transport out via proton antiport (periplasm) | H+ [periplasm] + Potassium [cytosol] -> H+ [cytosol] + Potassium [periplasm] | several | - | k141_68_33 or k141_90_72 | -
Manganese (Mn+2) transport out via proton antiport (periplasm) | H+ [periplasm] + Manganese [cytosol] -> H+ [cytosol] + Manganese [periplasm] | several | - | k141_78_29 | -
Manganese Mn2 transport via ABC system periplasm | ATP [cytosol] + H2O [cytosol] + Manganese [periplasm] -> ADP [cytosol] + H+ [cytosol] + Manganese [cytosol] + Phosphate [cytosol] | several | 3.6.3.35 | k141_62_74 or k141_78_47 or k141_90_91 or k141_91_162 or (k141_62_73 and k141_62_74 and k141_62_75) | -
Nickle (Ni+2) ABC transporter (periplasm) | ATP [cytosol] + H2O [cytosol] + Nickel [cytosol] -> ADP [cytosol] + H+ [cytosol] + Nickel [periplasm] + Phosphate [cytosol] | several | 3.6.3.24 | k141_75_20 | -
Nickel transport via ABC system (uptake, periplasm) | ATP [cytosol] + H2O [cytosol] + Nickel [periplasm] -> ADP [cytosol] + H+ [cytosol] + Nickel [cytosol] + Phosphate [cytosol] | several | 3.6.3.24 | k141_26_10 or k141_3_5 or (k141_26_12 and k141_60_28) or (k141_3_4 and k141_3_6) or (k141_60_26 and k141_60_27) or (k141_60_27 and k141_60_28) or (k141_12_2 and k141_60_26 and k141_60_27) | -
Nickle (Ni+2) transport out via proton antiport (periplasm) | H+ [periplasm] + Nickel [cytosol] -> H+ [cytosol] + Nickel [periplasm] | several | - | k141_78_29 | -
Zinc (Zn+2) ABC transporter, efflux (periplasm) | ATP [cytosol] + H2O [cytosol] + Zinc [cytosol] -> ADP [cytosol] + H+ [cytosol] + Phosphate [cytosol] + Zinc [periplasm] | several | 3.6.3.5 | k141_75_20 | -
Zinc (Zn+2) transport via ABC system (periplasm) | ATP [cytosol] + H2O [cytosol] + Zinc [periplasm] -> ADP [cytosol] + H+ [cytosol] + Phosphate [cytosol] + Zinc [cytosol] | several | 3.6.3.5 | k141_62_75 or k141_78_47 or (k141_12_2 and k141_62_73) or (k141_62_74 and k141_62_75) or (k141_62_75 and k141_78_47) or (k141_62_73 and k141_62_74 and k141_62_75) | -
Zinc (Zn+2) transport out via proton antiport (periplasm) | H+ [periplasm] + Zinc [cytosol] -> H+ [cytosol] + Zinc [periplasm] | several | - | k141_78_29 | -

Subsystem: Inorganic Ion Transport and Metabolism